Carbon fixation pathways in prokaryotes in Leuconostoc mesenteroides subsp. mesenteroides J18
Subsystem of Path2Models BMID000000141927, a genome-scale metabolic model of Leuconostoc mesenteroides subsp. mesenteroides J18. It holds 12 reactions and 19 genes.
The model assigns no subsystems; reactions are grouped by the KEGG pathway of their KEGG reaction, so a group may be only a fragment of its pathway. Arrows are two-way because the pipeline did not curate directions.

1. acetyl-CoA:phosphate acetyltransferase, EC 2.3.1.8
   CoA + acetyl phosphate(2-) <=> acetyl-CoA(4-) + phosphate  (intracellular)
   Genes: MI1_06495

2. Acetyl-CoA:carbon-dioxide ligase (ADP-forming), EC 6.4.1.2
   H(+) + malonyl-CoA(5-) + ADP + phosphate <=> acetyl-CoA(4-) + ATP + bicarbonate  (intracellular)
   Genes: MI1_01325 or MI1_01335 or MI1_01340 or MI1_01345

3. pyruvate:ferredoxin 2-oxidoreductase (CoA-acetylating), EC 1.2.7.-, 1.2.7.1
   H(+) + CO(2) + reduced ferredoxin + acetyl-CoA(4-) <=> CoA + oxidized ferredoxin + pyruvate  (intracellular)
   Genes: MI1_03375 or MI1_03380 or MI1_03385 or MI1_03390

4. 2-oxoglutarate:ferredoxin oxidoreductase (decarboxylating), EC 1.2.7.3
   2 H(+) + CO(2) + 2 reduced ferredoxin + succinyl-CoA(5-) <=> CoA + 2 oxidized ferredoxin + 2-oxoglutarate  (intracellular)
   Genes: MI1_03390

5. ATP:pyruvate,water phosphotransferase, EC 2.7.9.2
   H2O + pyruvate + ATP <=> 2 H(+) + AMP + phosphoenolpyruvate + phosphate  (intracellular)
   Genes: MI1_03560

6. phosphate:oxaloacetate carboxy-lyase (adding phosphate;phosphoenolpyruvate-forming), EC 4.1.1.31
   H(+) + oxaloacetate + phosphate <=> CO(2) + H2O + phosphoenolpyruvate  (intracellular)
   Genes: MI1_07315

7. ATP:acetate phosphotransferase, EC 2.7.2.1, 2.7.2.15
   acetyl phosphate(2-) + ADP <=> acetate + ATP  (intracellular)
   Genes: MI1_02065 or MI1_05590

8. Succinate:(acceptor) oxidoreductase, EC 1.3.5.1, 1.3.99.1
   H(+) + succinate(2-) + FAD <=> H(+) + FADH2 + fumarate(2-)  (intracellular)
   Genes: MI1_00385

9. 5-methyltetrahydrofolate:NAD+ oxidoreductase, EC 1.5.1.20
   H(+) + NADH(2-) + (6R)-5,10-methylenetetrahydrofolate <=> 5-methyltetrahydrofolate(2-) + NAD(+)  (intracellular)
   Genes: MI1_07795

10. 5,10-methylenetetrahydrofolate:NADP+ oxidoreductase, EC 1.5.1.5
   (6R)-5,10-methylenetetrahydrofolate + NADP(+) <=> (6R)-5,10-methenyltetrahydrofolate + NADPH  (intracellular)
   Genes: MI1_02020

11. 5,10-Methenyltetrahydrofolate 5-hydrolase (decyclizing), EC 3.5.4.9, 6.3.4.3
   H2O + (6R)-5,10-methenyltetrahydrofolate <=> H(+) + 10-formyltetrahydrofolate(2-)  (intracellular)
   Genes: MI1_02020

12. Formate:tetrahydrofolate ligase (ADP-forming), EC 3.5.4.9, 6.3.4.3
   ATP + formate + (6S)-5,6,7,8-tetrahydrofolate <=> 10-formyltetrahydrofolate(2-) + ADP + phosphate  (intracellular)
   Genes: MI1_03195 or MI1_03320 or MI1_03325